Path2Models BMID000000142671: Zeatin biosynthesis
Organism: Bacillus subtilis BEST7613
1 reaction and 2 genes.
The model assigns no subsystems; reactions are grouped by the KEGG pathway of their KEGG reaction, so a group may be only a fragment of its pathway. Arrows are two-way because the pipeline did not curate directions.

1. delta2-isopentenyl-diphosphate:tRNA isopentenyltransferase, EC 2.5.1.75, 2.5.1.8
   Dimethylallyl diphosphate + polynucleotide <-> diphosphate(3-) + tRNA containing 6-isopentenyladenosine  (intracellular)
   Genes: BEST7613_2935 or BEST7613_3449
   KEGG R01122

Genes: BEST7613_2935, BEST7613_3449